De Novo Triacylglycerol Biosynthesis TG(14:0/22:4(7Z,10Z,13Z,16Z)/22:1(13Z)) (PW133785)

Organism: Mus musculus
Category: Metabolic
Propagated by homology from PW017595

Description:
A triglyceride (TG, triacylglycerol, TAG, or triacylglyceride) is an ester derived from glycerol and three fatty acids. Triglycerides are the main constituents of body fat in humans and other animals, as well as vegetable fat. They are also present in the blood to enable the bidirectional transference of adipose fat and blood glucose from the liver, and are a major component of human skin oils. (Wikipedia) De novo biosynthesis of triglycerides is also known as the phosphatidic acid pathway, and it is mainly associated with the liver and adipose tissue. All membrane-localized enzymes are coloured dark green in the image. First, dihydroxyacetone phosphate (or glycerone phosphate) from glycolysis is used by the cytosolic enzyme glycerol-3-phosphate dehydrogenase [NAD(+)] to synthesize sn-glycerol 3-phosphate. Second, the mitochondrial outer membrane enzyme glycerol-3-phosphate acyltransferase esterifies an acyl-group to the sn-1 position of sn-glycerol 3-phosphate to form 1-acyl-sn-glycerol 3-phosphate (lysophosphatidic acid or LPA). The next three steps are localized to the endoplasmic reticulum membrane. The enzyme 1-acyl-sn-glycerol-3-phosphate acyltransferase converts LPA into phosphatidic acid (1,2-diacyl-sn-glycerol 3-phosphate) by esterifying an acyl-group to the sn-2 position of the glycerol backbone. Next, magnesium-dependent phosphatidate phosphatase catalyzes the conversion of phosphatidic acid into diacylglycerol. Last, the enzyme diacylglycerol O-acyltransferase synthesizes triacylglycerol from diacylglycerol and a fatty acyl-CoA.

Reactions among these elements:
1. Dihydroxyacetone phosphate + NADH => Glycerol 3-phosphate + NAD; catalyst: Glycerol-3-phosphate dehydrogenase [NAD(+)], cytoplasmic (Gpd1)
2. Tetradecanoyl-CoA  + Glycerol 3-phosphate => Coenzyme A + LysoPA(14:0/0:0); catalyst: Glycerol-3-phosphate acyltransferase (Gpam), glycerol-3-phosphate acyltransferase
3. LysoPA(14:0/0:0) + Adrenoyl-CoA => Coenzyme A + PA(14:0/22:4(7Z,10Z,13Z,16Z)); catalyst: 1-Acyl-sn-glycerol-3-phosphate acyltransferase (Agpat2)
4. PA(14:0/22:4(7Z,10Z,13Z,16Z)) + Water => DG(14:0/22:4(7Z,10Z,13Z,16Z)/0:0) + Phosphate; catalyst: Phosphatidate phosphatase (Lpin1)
5. DG(14:0/22:4(7Z,10Z,13Z,16Z)/0:0) + Erucoyl-CoA => TG(14:0/22:4(7Z,10Z,13Z,16Z)/22:1(13Z)) + Coenzyme A; catalyst: Diacylglycerol O-acyltransferase

Proteins:
Glycerol-3-phosphate dehydrogenase [NAD(+)], cytoplasmic (Gpd1, P13707)

Metabolites:
Adrenoyl-CoA; Coenzyme A; DG(14:0/22:4(7Z,10Z,13Z,16Z)/0:0); Dihydroxyacetone phosphate; Erucoyl-CoA; Glycerol 3-phosphate; Hydrogen Ion; LysoPA(14:0/0:0); NAD; NADH; PA(14:0/22:4(7Z,10Z,13Z,16Z)); Phosphate; Tetradecanoyl-CoA ; TG(14:0/22:4(7Z,10Z,13Z,16Z)/22:1(13Z)); Water